# Cardiolipin Biosynthesis CL(14:0/16:1(9Z)/18:0/20:1(11Z)) (SMP0096632, PW097655)

Organism: Drosophila melanogaster
Category: Metabolic

## Description
Cardiolipin (CL) is an important component of the inner mitochondrial membrane where it constitutes about 20% of the total lipid composition. It is essential for the optimal function of numerous enzymes that are involved in mitochondrial energy metabolism (Wikipedia). Cardiolipin biosynthesis occurs mainly in the mitochondria, but there also exists an alternative synthesis route for CDP-diacylglycerol that takes place in the endoplasmic reticulum. This second route may supplement this pathway. All membrane-localized enzymes are coloured dark green in the image. First, dihydroxyacetone phosphate (or glycerone phosphate) from glycolysis is used by the cytosolic enzyme glycerol-3-phosphate dehydrogenase [NAD(+)] to synthesize sn-glycerol 3-phosphate. Second, the mitochondrial outer membrane enzyme glycerol-3-phosphate acyltransferase esterifies an acyl-group to the sn-1 position of sn-glycerol 3-phosphate to form 1-acyl-sn-glycerol 3-phosphate (lysophosphatidic acid or LPA). Third, the enzyme 1-acyl-sn-glycerol-3-phosphate acyltransferase converts LPA into phosphatidic acid (PA or 1,2-diacyl-sn-glycerol 3-phosphate) by esterifying an acyl-group to the sn-2 position of the glycerol backbone. PA is then transferred to the inner mitochondrial membrane to continue cardiolipin synthesis. Fourth, magnesium-dependent phosphatidate cytidylyltransferase catalyzes the conversion of PA into CDP-diacylglycerol. Fifth, CDP-diacylglycerol--glycerol-3-phosphate 3-phosphatidyltransferase synthesizes phosphatidylglycerophosphate (PGP). Sixth, phosphatidylglycerophosphatase and protein-tyrosine phosphatase dephosphorylates PGP to form phosphatidylglycerol (PG). Last, cardiolipin synthase catalyzes the synthesis of cardiolipin by transferring a phosphatidyl group from a second CDP-diacylglycerol to PG. It requires a divalent metal cation cofactor.

## Proteins
Phosphatidate cytidylyltransferase (CdsA-RA, B6IDT4); BcDNA.GH07066 (mino, Q9Y137); 1-acyl-sn-glycerol-3-phosphate acyltransferase (Agpat1, Q9VYJ4); Glycerol-3-phosphate dehydrogenase [NAD(+)], cytoplasmic (Gpdh, Q9VML0); CDP-diacylglycerol--glycerol-3-phosphate 3-phosphatidyltransferase (PL D, Q9VE36); Phosphatidylglycerophosphatase and protein-tyrosine phosphatase 1 (PTPMT1, Q9VCI6); Probable cardiolipin synthase (CMP-forming) (CLS, Q9VBN4)

## Metabolites
CDP-DG(14:0/16:1(9Z)); CDP-DG(18:0/20:1(11Z)); CL(14:0/16:1(9Z)/18:0/20:1(11Z)); Coenzyme A; Cytidine monophosphate; Cytidine triphosphate; Dihydroxyacetone phosphate; Glycerol 3-phosphate; Hydrogen Ion; LPA(14:0/0:0); NAD; NADH; PA(14:0/16:1(9Z)); PG(14:0/16:1(9Z)); PGP(14:0/16:1(9Z)); Palmitoleyl-CoA; Phosphate; Pyrophosphate; Tetradecanoyl-CoA; Water

## Steps
1. NADH + Dihydroxyacetone phosphate + Hydrogen Ion => NAD + Glycerol 3-phosphate; enzyme: Glycerol-3-phosphate dehydrogenase [NAD(+)], cytoplasmic (Gpdh)
2. Tetradecanoyl-CoA + Glycerol 3-phosphate => Coenzyme A + LPA(14:0/0:0); enzyme: BcDNA.GH07066 (mino)
3. LPA(14:0/0:0) + Palmitoleyl-CoA => Coenzyme A + PA(14:0/16:1(9Z)); enzyme: 1-acyl-sn-glycerol-3-phosphate acyltransferase (Agpat1)
4. Transport: PA(14:0/16:1(9Z)) [Mitochondrial Outer Membrane] => PA(14:0/16:1(9Z)) [Mitochondrial Inner Membrane]
5. Cytidine triphosphate + PA(14:0/16:1(9Z)) => CDP-DG(14:0/16:1(9Z)) + Pyrophosphate; enzyme: Phosphatidate cytidylyltransferase (CdsA-RA); EC 2.7.7.41
6. CDP-DG(14:0/16:1(9Z)) + Glycerol 3-phosphate => Cytidine monophosphate + PGP(14:0/16:1(9Z)); enzyme: CDP-diacylglycerol--glycerol-3-phosphate 3-phosphatidyltransferase (PL D); EC 2.7.8.5
7. Water + PGP(14:0/16:1(9Z)) => PG(14:0/16:1(9Z)) + Phosphate; enzyme: Phosphatidylglycerophosphatase and protein-tyrosine phosphatase 1 (PTPMT1)
8. PG(14:0/16:1(9Z)) + CDP-DG(18:0/20:1(11Z)) => Cytidine monophosphate + CL(14:0/16:1(9Z)/18:0/20:1(11Z)); enzyme: Probable cardiolipin synthase (CMP-forming) (CLS)

## Linked pathways
Glycolysis via Dihydroxyacetone phosphate

## References
PMID 21676256, PMID 22409430